A KEGG organism pathway
Organism: Staphylococcus epidermidis PM221 (Prokaryotes > Bacteria > Bacilli > Staphylococcus)
Derived from the reference map by orthology, which does not show that the pathway is active here.

## Genes
  SEB_00452: Protein export cytoplasm protein SecA ATPase RNA helicase (TC 3.A.5.1.1) [K03070; EC 7.4.2.8]
  SEB_02243: Protein export cytoplasm protein SecA2 ATPase RNA helicase (TC 3.A.5.1.1) [K03070; EC 7.4.2.8]
  SEB_00221: preprotein translocase subunit SecE [K03073]
  SEB_00479: preprotein translocase subunit SecG [K03075]
  SEB_01815: preprotein translocase subunit SecY [K03076]
  SEB_02247: preprotein translocase subunit SecY [K03076]
  SEB_00892: Signal recognition particle, subunit Ffh SRP54 (TC 3.A.5.1.1) [K03106; EC 3.6.5.4]
  SEB_00890: fused signal recognition particle receptor [K03110]
  SEB_01344: preprotein translocase subunit YajC [K03210]
  SEB_01700: YidC/Oxa1 family membrane protein insertase [K03217]
  SEB_02015: YidC/Oxa1 family membrane protein insertase [K03217]
  SEB_01342: SecD/SecF fusion protein [K12257]

The pathway described above: Bacterial secretion system - Staphylococcus epidermidis PM221
KEGG pathway sepp03070
Class: Environmental Information Processing > Membrane transport
